Pathway: Degradation of flavonoids - Streptomyces noursei ATCC 11455
KEGG pathway snr00946
Organism: Streptomyces noursei ATCC 11455 (Prokaryotes > Bacteria > Actinomycetota > Streptomyces)
Genes are placed on KEGG's reference pathway by orthology. The organism may not use every step.
Class: Metabolism > Biosynthesis of other secondary metabolites

[Reactions]
* Daidzin => Daidzein. Daidzin + H2O <=> Daidzein + beta-D-Glucose (R13051, EC 3.2.1.21). Catalysed by beta-glucosidase: SNOUR_06960, SNOUR_28235; beta-glucosidase: bglA (SNOUR_27630).
* Genistin => Genistein. Genistin + H2O <=> Genistein + beta-D-Glucose (R13052, EC 3.2.1.21). Catalysed by beta-glucosidase: SNOUR_06960, SNOUR_28235; beta-glucosidase: bglA.
* Isoquercitrin => Quercetin. Isoquercitrin + H2O <=> Quercetin + beta-D-Glucose (R13065, EC 3.2.1.21). Catalysed by beta-glucosidase: SNOUR_06960, SNOUR_28235; beta-glucosidase: bglA.
* Naringenin 7-O-beta-D-glucoside => Naringenin. Naringenin 7-O-beta-D-glucoside + H2O <=> Naringenin + beta-D-Glucose (R13081, EC 3.2.1.21). Catalysed by beta-glucosidase: SNOUR_06960, SNOUR_28235; beta-glucosidase: bglA.
